Fatty acid biosynthesis in Gardnerella vaginalis
Subsystem of 2702.454 (emmamglass/bacterialvaginosis_interactions), a genome-scale metabolic model of Gardnerella vaginalis. It holds 33 reactions and 5 genes.
The model file names no subsystems; reactions are grouped by the subsystem or pathway that their identifiers have in BiGG, VMH, KEGG or MetaCyc, so a group may be only a fragment of its pathway.
Identifiers like gvh:HMPREF9231_0834 are KEGG genes, often of other species, which seem to stand in for this genome's matching genes.

- Palmitate + ATP + CoA -> Palmitoyl-CoA + PPi + AMP + H+ in the cytosol. Acyl-Coenzyme A Ligase (EC 6.2.1.3), encoded by gvh:HMPREF9231_0834 or gvh:HMPREF9231_0620 or gvg:HMPREF0421_20805.
- D-3-Hydroxydodecanoyl-[acp] + NADP <-> 3-oxododecanoyl-acp + NADPH in the cytosol. 3-Oxo-Dodecanoyl-[Acyl-Carrier Protein] Reductase (EC 1.1.1.100, 2.3.1.85, 2.3.1.86), encoded by gvh:HMPREF9231_0305.
- Decanoyl-ACP + Malonyl-acyl-carrierprotein- <-> CO2 + 3-oxododecanoyl-acp + ACP in the cytosol. 3-oxo-dodecanoyl-[acyl-carrier protein] synthase (EC 2.3.1.179, 2.3.1.180, 2.3.1.41), encoded by gvh:HMPREF9231_0305.
- Myristoyl-ACP + Malonyl-acyl-carrierprotein- <-> 3-oxohexadecanoyl-acp + ACP + CO2 in the cytosol. 3-oxoacyl-[acyl-carrier-protein] synthase (EC 2.3.1.179, 2.3.1.180, 2.3.1.41), encoded by gvh:HMPREF9231_0305.
- R-3-hydroxypalmitoyl-acyl-carrierprotein- + NADP + 2 H+ <-> NADPH + 3-oxohexadecanoyl-acp in the cytosol. (3R)-3-Hydroxypalmitoyl-[acyl-carrier-protein]:NADP+ oxidoreductase (EC 1.1.1.100, 2.3.1.85, 2.3.1.86), encoded by gvh:HMPREF9231_0305.
- Acetyl-ACP + Malonyl-acyl-carrierprotein- <-> Acetoacetyl-ACP + CO2 + ACP in the cytosol. Acetoacetyl-[Acyl-Carrier Protein] Synthase (EC 2.3.1.179, 2.3.1.180, 2.3.1.41), encoded by gvh:HMPREF9231_0305.
- (R)-3-Hydroxybutanoyl-[acyl-carrier protein] + NADP <-> NADPH + Acetoacetyl-ACP in the cytosol. (3R)-3-Hydroxybutanoyl-[acyl-carrier protein]:NADP+ oxidoreductase (EC 1.1.1.100, 2.3.1.85, 2.3.1.86), encoded by gvh:HMPREF9231_0305.
- hexadecanoyl-acp + H+ + Malonyl-acyl-carrierprotein- <-> 3-Oxostearoyl-[acp] + CO2 + ACP in the cytosol. 3-Oxoacyl-[Acyl-Carrier-Protein] Synthase Homolog (EC 2.3.1.-, 2.3.1.179, 2.3.1.41), encoded by gvh:HMPREF9231_0305.
- Dodecanoyl-ACP + Malonyl-acyl-carrierprotein- <-> CO2 + 3-oxotetradecanoyl-acp + ACP in the cytosol. Beta-Ketoacyl-Acp Synthetase (EC 2.3.1.179, 2.3.1.180, 2.3.1.41), encoded by gvh:HMPREF9231_0305.
- HMA + NADP <-> 3-oxotetradecanoyl-acp + NADPH in the cytosol. 3-Oxo-Meristoyl-[Acyl-Carrier Protein] Reductase (EC 1.1.1.100, 2.3.1.85, 2.3.1.86), encoded by gvh:HMPREF9231_0305.
- Malonyl-CoA + H+ + ACP <-> CoA + Malonyl-acyl-carrierprotein- in the cytosol. FabD (EC 2.3.1.39, 2.3.1.85, 2.3.1.86), encoded by gvh:HMPREF9231_0305.
- Octanoyl-ACP + Malonyl-acyl-carrierprotein- <-> 3-oxodecanoyl-acp + CO2 + ACP in the cytosol. 3-oxo-decanoyl-[acyl-carrier protein] synthase (EC 2.3.1.179, 2.3.1.180, 2.3.1.41), encoded by gvh:HMPREF9231_0305.
- (R)-3-Hydroxydecanoyl-[acyl-carrier protein] + NADP <-> NADPH + H+ + 3-oxodecanoyl-acp in the cytosol. (3R)-3-Hydroxydecanoyl-[acyl-carrier-protein]:NADP+ oxidoreductase (EC 1.1.1.100, 2.3.1.85, 2.3.1.86), encoded by gvh:HMPREF9231_0305.
- Acetyl-CoA + ACP <-> CoA + Acetyl-ACP in the cytosol. 3-oxoacyl-[acyl-carrier-protein] synthase III, beta-ketoacyl-ACP synthase III / 3-ketoacyl-acyl carrier protein synthase III (KAS III) (EC 2.3.1.179, 2.3.1.180, 2.3.1.38), encoded by gvh:HMPREF9231_0305.
- Butyryl-ACP + Malonyl-acyl-carrierprotein- <-> 3-Oxohexanoyl-[acp] + CO2 + ACP in the cytosol. 3-oxo-hexanoyl-[acyl-carrier protein] synthase (EC 2.3.1.179, 2.3.1.180, 2.3.1.41), encoded by gvh:HMPREF9231_0305.
- NADP + D-3-Hydroxyhexanoyl-[acp] <-> NADPH + 3-Oxohexanoyl-[acp] in the cytosol. 3-Hydroxyhexanoyl-[Acyl-Carrier Protein] Reductase (EC 1.1.1.100, 2.3.1.85, 2.3.1.86), encoded by gvh:HMPREF9231_0305.
- H+ + Hexanoyl-ACP + Malonyl-acyl-carrierprotein- <-> CO2 + 3-oxooctanoyl-acp + ACP in the cytosol. 3-oxo-octanoyl-[acyl-carrier protein] synthase (EC 2.3.1.179, 2.3.1.180, 2.3.1.41), encoded by gvh:HMPREF9231_0305.
- (R)-3-Hydroxyoctanoyl-[acyl-carrier protein] + NADP <-> 3-oxooctanoyl-acp + NADPH + H+ in the cytosol. (3R)-3-Hydroxyoctanoyl-[acyl-carrier-protein]:NADP+ oxidoreductase (EC 1.1.1.100, 2.3.1.85, 2.3.1.86), encoded by gvh:HMPREF9231_0305.
- Dodecanoyl-ACP + NAD <-> (2E)-Dodecenoyl-[acp] + NADH + 2 H+ in the cytosol. Trans Dodec-2-Enoyl-[Acp] Reductase (EC 1.3.1.9, 2.3.1.86), encoded by gvh:HMPREF9231_0305.
- D-3-Hydroxydodecanoyl-[acp] <-> H2O + (2E)-Dodecenoyl-[acp] in the cytosol. Fatty-Acid Synthase (EC 2.3.1.85, 2.3.1.86, 4.2.1.58), encoded by gvh:HMPREF9231_0305.
- Decanoyl-ACP + NAD <-> (2E)-Decenoyl-[acp] + NADH + 2 H+ in the cytosol. 2enoyl-acp reductase (c10:0) (EC 1.3.1.9, 2.3.1.86), encoded by gvh:HMPREF9231_0305.
- (R)-3-Hydroxydecanoyl-[acyl-carrier protein] <-> H2O + H+ + (2E)-Decenoyl-[acp] in the cytosol. Fatty-Acid Synthase (EC 2.3.1.85, 2.3.1.86, 4.2.1.58), encoded by gvh:HMPREF9231_0305.
- (R)-3-Hydroxyoctanoyl-[acyl-carrier protein] <-> (2E)-Octenoyl-[acp] + H2O in the cytosol. Fatty-Acid Synthase (EC 2.3.1.85, 2.3.1.86, 4.2.1.58), encoded by gvh:HMPREF9231_0305.
- Octanoyl-ACP + NAD <-> NADH + H+ + (2E)-Octenoyl-[acp] in the cytosol. Trans Oct-2-Enoyl-[Acp] Reductase (EC 1.3.1.9, 2.3.1.86), encoded by gvh:HMPREF9231_0305.
- HMA <-> (2E)-Tetradecenoyl-[acp] + H2O in the cytosol. Fatty-Acid Synthase (EC 2.3.1.85, 2.3.1.86, 4.2.1.59), encoded by gvh:HMPREF9231_0305.
- NAD + Myristoyl-ACP <-> NADH + 2 H+ + (2E)-Tetradecenoyl-[acp] in the cytosol. C-acyltransferase(decarboxylating, oxoacyl- and enoyl-reducing) (EC 1.3.1.9, 2.3.1.86), encoded by gvh:HMPREF9231_0305.
- NAD + hexadecanoyl-acp <-> (2E)-Hexadecenoyl-[acp] + NADH + H+ in the cytosol. 2enoyl-acp reductase (c16:0) (EC 1.3.1.9, 2.3.1.86), encoded by gvh:HMPREF9231_0305.
- 2 H+ + R-3-hydroxypalmitoyl-acyl-carrierprotein- <-> H2O + (2E)-Hexadecenoyl-[acp] in the cytosol. Fatty-Acid Synthase (EC 2.3.1.85, 2.3.1.86, 4.2.1.61), encoded by gvh:HMPREF9231_0305.
- Hexanoyl-ACP + NAD <-> (2E)-Hexenoyl-[acp] + NADH + H+ in the cytosol. Trans Hex-2-Enoyl-[Acp]-Reductase (EC 1.3.1.9, 2.3.1.86), encoded by gvh:HMPREF9231_0305.
- D-3-Hydroxyhexanoyl-[acp] <-> H2O + (2E)-Hexenoyl-[acp] in the cytosol. Fatty-Acid Synthase (EC 2.3.1.85, 2.3.1.86, 4.2.1.58), encoded by gvh:HMPREF9231_0305.
- Butyryl-ACP + NAD <-> But-2-enoyl-[acyl-carrier protein] + NADH + 2 H+ in the cytosol. 2enoyl-acp reductase (c4:0) (EC 1.3.1.9, 2.3.1.86), encoded by gvh:HMPREF9231_0305.
- (R)-3-Hydroxybutanoyl-[acyl-carrier protein] <-> H2O + But-2-enoyl-[acyl-carrier protein] in the cytosol. Crotonoyl-[Acyl-Carrier-Protein] Hydratase (EC 4.2.1.58), encoded by gvh:HMPREF9231_0305.
- ATP + Acetyl-CoA + H2CO3 -> ADP + Phosphate + H+ + Malonyl-CoA in the cytosol. ACCOACr (EC 6.4.1.2), encoded by gvg:HMPREF0421_21230.

Genes: gvh:HMPREF9231_0834, gvh:HMPREF9231_0620, gvg:HMPREF0421_20805, gvh:HMPREF9231_0305, gvg:HMPREF0421_21230